Pathway: Biosynthesis of amino acids - Chloroherpeton thalassium
KEGG pathway cts01230
Organism: Chloroherpeton thalassium (Prokaryotes > Bacteria > Chlorobiota > Chloroherpeton)
Genes are placed on KEGG's reference pathway by orthology. The organism may not use every step.
Class: Pathway map

This map presents a modular architecture of the biosynthesis pathways of twenty amino acids, which may be viewed as consisting of the core part and its extensions. The core part is the KEGG module for conversion of three-carbon compounds from glyceraldehyde-3P to pyruvate, together with the pathways around serine and glycine. This KEGG module is the most conserved one in the KEGG MODULE database and is found in almost all the completely sequenced genomes. The extensions are the pathways containing the reaction modules RM001, RM033, RM032, and RM002 for biosynthesis of branched-chain amino acids (left) and basic amino acids (bottom), and the pathways for biosynthesis of histidine and aromatic amino acids (top right). It is interesting to note that the so-called essential amino acids that cannot be synthesized in human and other organisms generally appear in these extensions. Furthermore, the bottom extension of basic amino acids appears to be most divergent containing multiple pathways for lysine biosynthesis and multiple gene sets for arginine biosynthesis.

## Valine/isoleucine biosynthesis, pyruvate => valine / 2-oxobutanoate => isoleucine (module M00019, complete in this genome)
Step 1: Pyruvate => (S)-2-Acetolactate. (S)-2-Acetolactate + CO2 <=> 2 Pyruvate (R00226, EC 2.2.1.6). Catalysed by acetolactate synthase I/II/III large subunit: Ctha_1631; acetolactate synthase I/III small subunit: Ctha_1630.
Step 2: (S)-2-Acetolactate <=> 3-Hydroxy-3-methyl-2-oxobutanoic acid (R05071, EC 1.1.1.86). Catalysed by ketol-acid reductoisomerase: Ctha_1629.
Step 3: 3-Hydroxy-3-methyl-2-oxobutanoic acid => (R)-2,3-Dihydroxy-3-methylbutanoate. (R)-2,3-Dihydroxy-3-methylbutanoate + NADP+ <=> 3-Hydroxy-3-methyl-2-oxobutanoic acid + NADPH + H+ (R04440, EC 1.1.1.86). Catalysed by ketol-acid reductoisomerase: Ctha_1629.
Alternative to steps 2-3: (S)-2-Acetolactate => (R)-2,3-Dihydroxy-3-methylbutanoate. (R)-2,3-Dihydroxy-3-methylbutanoate + NADP+ <=> (S)-2-Acetolactate + NADPH + H+ (R04439, EC 1.1.1.86). Catalysed by ketol-acid reductoisomerase: Ctha_1629.
Step 4: (R)-2,3-Dihydroxy-3-methylbutanoate => 3-Methyl-2-oxobutanoic acid. (R)-2,3-Dihydroxy-3-methylbutanoate <=> 3-Methyl-2-oxobutanoic acid + H2O (R04441, EC 4.2.1.9). Catalysed by dihydroxy-acid dehydratase: Ctha_1632.
Step 5: 3-Methyl-2-oxobutanoic acid <=> L-Valine. L-Valine + 2-Oxoglutarate <=> 3-Methyl-2-oxobutanoic acid + L-Glutamate (R01214, EC 2.6.1.42). Catalysed by branched-chain amino acid aminotransferase: Ctha_0332.
Step 6: New starting compound: 2-Oxobutanoate => (S)-2-Aceto-2-hydroxybutanoate. Pyruvate + 2-Oxobutanoate <=> (S)-2-Aceto-2-hydroxybutanoate + CO2 (R08648, EC 2.2.1.6). Catalysed by acetolactate synthase I/II/III large subunit: Ctha_1631; acetolactate synthase I/III small subunit: Ctha_1630.
Step 7: (S)-2-Aceto-2-hydroxybutanoate <=> (R)-3-Hydroxy-3-methyl-2-oxopentanoate (R05069, EC 1.1.1.86). Catalysed by ketol-acid reductoisomerase: Ctha_1629.
Step 8: (R)-3-Hydroxy-3-methyl-2-oxopentanoate => (R)-2,3-Dihydroxy-3-methylpentanoate. (R)-2,3-Dihydroxy-3-methylpentanoate + NADP+ <=> (R)-3-Hydroxy-3-methyl-2-oxopentanoate + NADPH + H+ (R05068, EC 1.1.1.86). Catalysed by ketol-acid reductoisomerase: Ctha_1629.
Step 9: (R)-2,3-Dihydroxy-3-methylpentanoate => (S)-3-Methyl-2-oxopentanoic acid. (R)-2,3-Dihydroxy-3-methylpentanoate <=> (S)-3-Methyl-2-oxopentanoic acid + H2O (R05070, EC 4.2.1.9). Catalysed by dihydroxy-acid dehydratase: Ctha_1632.
Step 10: (S)-3-Methyl-2-oxopentanoic acid <=> L-Isoleucine. L-Isoleucine + 2-Oxoglutarate <=> (S)-3-Methyl-2-oxopentanoic acid + L-Glutamate (R02199, EC 2.6.1.42). Catalysed by branched-chain amino acid aminotransferase: Ctha_0332.

## Tryptophan biosynthesis, chorismate => tryptophan (module M00023, complete in this genome)
Step 1: Chorismate => Anthranilate. Chorismate + Ammonia <=> Anthranilate + Pyruvate + H2O (R00985, EC 4.1.3.27). Catalysed by anthranilate synthase component I: Ctha_2055; anthranilate synthase component II: Ctha_1871. Alternatively: Chorismate + L-Glutamine <=> Anthranilate + Pyruvate + L-Glutamate (R00986, EC 4.1.3.27). Catalysed by anthranilate synthase component I: Ctha_2055; anthranilate synthase component II: Ctha_1871.
Step 2: Anthranilate => N-(5-Phospho-D-ribosyl)anthranilate. N-(5-Phospho-D-ribosyl)anthranilate + Diphosphate <=> Anthranilate + 5-Phospho-alpha-D-ribose 1-diphosphate (R01073, EC 2.4.2.18). Catalysed by anthranilate phosphoribosyltransferase: Ctha_2035.
Step 3: N-(5-Phospho-D-ribosyl)anthranilate <=> 1-(2-Carboxyphenylamino)-1-deoxy-D-ribulose 5-phosphate (R03509, EC 5.3.1.24). Catalysed by phosphoribosylanthranilate isomerase: Ctha_1530.
Step 4: 1-(2-Carboxyphenylamino)-1-deoxy-D-ribulose 5-phosphate => Indoleglycerol phosphate. 1-(2-Carboxyphenylamino)-1-deoxy-D-ribulose 5-phosphate <=> Indoleglycerol phosphate + CO2 + H2O (R03508, EC 4.1.1.48). Catalysed by indole-3-glycerol phosphate synthase: Ctha_1366.
Step 5: Indoleglycerol phosphate => L-Tryptophan. L-Serine + Indoleglycerol phosphate <=> L-Tryptophan + D-Glyceraldehyde 3-phosphate + H2O (R02722, EC 4.2.1.20). Catalysed by tryptophan synthase alpha chain: Ctha_2525; tryptophan synthase beta chain: Ctha_0891, Ctha_1214.

## Glycolysis, core module involving three-carbon compounds (module M00002, complete in this genome)
Step 1: Glycerone phosphate <=> D-Glyceraldehyde 3-phosphate. D-Glyceraldehyde 3-phosphate <=> Glycerone phosphate (R01015, EC 5.3.1.1). Catalysed by triosephosphate isomerase (TIM): Ctha_0537.
Step 2: D-Glyceraldehyde 3-phosphate <=> 3-Phospho-D-glyceroyl phosphate. D-Glyceraldehyde 3-phosphate + Orthophosphate + NAD+ <=> 3-Phospho-D-glyceroyl phosphate + NADH + H+ (R01061, EC 1.2.1.12). Catalysed by glyceraldehyde 3-phosphate dehydrogenase (phosphorylating): Ctha_1883.
Step 3: 3-Phospho-D-glyceroyl phosphate <=> 3-Phospho-D-glycerate. ATP + 3-Phospho-D-glycerate <=> ADP + 3-Phospho-D-glyceroyl phosphate (R01512, EC 2.7.2.3). Catalysed by phosphoglycerate kinase: Ctha_0784.
Step 4: 3-Phospho-D-glycerate <=> 2-Phospho-D-glycerate. 2-Phospho-D-glycerate <=> 3-Phospho-D-glycerate (R01518, EC 5.4.2.11, 5.4.2.12). Catalysed by 2,3-bisphosphoglycerate-dependent phosphoglycerate mutase: Ctha_2159; 2,3-bisphosphoglycerate-independent phosphoglycerate mutase: Ctha_0195.
Step 5: 2-Phospho-D-glycerate <=> Phosphoenolpyruvate. 2-Phospho-D-glycerate <=> Phosphoenolpyruvate + H2O (R00658, EC 4.2.1.11). Catalysed by enolase 1/2/3: Ctha_1048.
Step 6: Phosphoenolpyruvate => Pyruvate. ATP + Pyruvate <=> ADP + Phosphoenolpyruvate (R00200, EC 2.7.1.40). Catalysed by pyruvate kinase: Ctha_1959.

## Threonine biosynthesis, aspartate => homoserine => threonine (module M00018, complete in this genome)
Step 1: L-Aspartate => 4-Phospho-L-aspartate. ATP + L-Aspartate <=> ADP + 4-Phospho-L-aspartate (R00480, EC 2.7.2.4). Catalysed by aspartate kinase: Ctha_1347; bifunctional aspartokinase / homoserine dehydrogenase 1: Ctha_1361.
Step 2: 4-Phospho-L-aspartate => L-Aspartate 4-semialdehyde. L-Aspartate 4-semialdehyde + Orthophosphate + NADP+ <=> 4-Phospho-L-aspartate + NADPH + H+ (R02291, EC 1.2.1.11). Catalysed by aspartate-semialdehyde dehydrogenase: Ctha_1147.
Step 3: L-Aspartate 4-semialdehyde => L-Homoserine. L-Homoserine + NAD+ <=> L-Aspartate 4-semialdehyde + NADH + H+ (R01773, EC 1.1.1.3). Catalysed by bifunctional aspartokinase / homoserine dehydrogenase 1: Ctha_1361. Alternatively: L-Homoserine + NADP+ <=> L-Aspartate 4-semialdehyde + NADPH + H+ (R01775, EC 1.1.1.3). Catalysed by bifunctional aspartokinase / homoserine dehydrogenase 1: Ctha_1361.
Step 4: L-Homoserine => O-Phospho-L-homoserine. ATP + L-Homoserine <=> ADP + O-Phospho-L-homoserine (R01771, EC 2.7.1.39). Catalysed by homoserine kinase: Ctha_0872.
Step 5: O-Phospho-L-homoserine => L-Threonine. O-Phospho-L-homoserine + H2O <=> L-Threonine + Orthophosphate (R01466, EC 4.2.3.1). Catalysed by threonine synthase: Ctha_0869.

## Ornithine biosynthesis, glutamate => ornithine (module M00028, complete in this genome)
Step 1: L-Glutamate => N-Acetyl-L-glutamate. Acetyl-CoA + L-Glutamate <=> CoA + N-Acetyl-L-glutamate (R00259, EC 2.3.1.1). Catalysed by glutamate N-acetyltransferase / amino-acid N-acetyltransferase: Ctha_2278.
Step 2: N-Acetyl-L-glutamate => N-Acetyl-L-glutamate 5-phosphate. ATP + N-Acetyl-L-glutamate <=> ADP + N-Acetyl-L-glutamate 5-phosphate (R02649, EC 2.7.2.8). Catalysed by acetylglutamate kinase: Ctha_2279.
Step 3: N-Acetyl-L-glutamate 5-phosphate => N-Acetyl-L-glutamate 5-semialdehyde. N-Acetyl-L-glutamate 5-semialdehyde + Orthophosphate + NADP+ <=> N-Acetyl-L-glutamate 5-phosphate + NADPH + H+ (R03443, EC 1.2.1.38). Catalysed by N-acetyl-gamma-glutamyl-phosphate reductase: Ctha_2277.
Step 4: N-Acetyl-L-glutamate 5-semialdehyde => N-Acetylornithine. N-Acetylornithine + 2-Oxoglutarate <=> N-Acetyl-L-glutamate 5-semialdehyde + L-Glutamate (R02283, EC 2.6.1.11). Catalysed by acetylornithine/N-succinyldiaminopimelate aminotransferase: Ctha_1504.
Step 5: N-Acetylornithine => L-Ornithine. N-Acetylornithine + L-Glutamate <=> L-Ornithine + N-Acetyl-L-glutamate (R02282, EC 2.3.1.35). Catalysed by glutamate N-acetyltransferase / amino-acid N-acetyltransferase: Ctha_2278.

## Pentose phosphate pathway, non-oxidative phase, fructose-6P => ribose-5P (module M00007, complete in this genome)
Step 1: D-Fructose 6-phosphate + D-Glyceraldehyde 3-phosphate <=> D-Erythrose 4-phosphate + D-Xylulose 5-phosphate (R01067, EC 2.2.1.1). Catalysed by transketolase: Ctha_1155, Ctha_1201, Ctha_2089, Ctha_2090.
Step 2: D-Erythrose 4-phosphate + D-Fructose 6-phosphate <=> Sedoheptulose 7-phosphate + D-Glyceraldehyde 3-phosphate. Sedoheptulose 7-phosphate + D-Glyceraldehyde 3-phosphate <=> D-Erythrose 4-phosphate + D-Fructose 6-phosphate (R08575, EC 2.2.1.2). Catalysed by transaldolase: Ctha_1416.
Step 3: Sedoheptulose 7-phosphate + D-Glyceraldehyde 3-phosphate <=> D-Ribose 5-phosphate + D-Xylulose 5-phosphate (R01641, EC 2.2.1.1). Catalysed by transketolase: Ctha_1155, Ctha_1201, Ctha_2089, Ctha_2090.
Step 4: D-Xylulose 5-phosphate <=> D-Ribulose 5-phosphate. D-Ribulose 5-phosphate <=> D-Xylulose 5-phosphate (R01529, EC 5.1.3.1). Catalysed by ribulose-phosphate 3-epimerase: Ctha_0803.
Step 5: D-Ribulose 5-phosphate <=> D-Ribose 5-phosphate. D-Ribose 5-phosphate <=> D-Ribulose 5-phosphate (R01056, EC 5.3.1.6). Catalysed by ribose 5-phosphate isomerase B: Ctha_1062, Ctha_2603.

## Citrate cycle, first carbon oxidation, oxaloacetate => 2-oxoglutarate (module M00010, complete in this genome)
Step 1: Oxaloacetate + Acetyl-CoA => Citrate. Citrate + CoA <=> Acetyl-CoA + H2O + Oxaloacetate (R00351, EC 2.3.3.1). Catalysed by citrate synthase: Ctha_0613.
Step 2: Citrate => Isocitrate. Citrate <=> cis-Aconitate + H2O (R01325, EC 4.2.1.3). Catalysed by aconitate hydratase: Ctha_2453. Then: Isocitrate <=> cis-Aconitate + H2O (R01900, EC 4.2.1.3). Catalysed by aconitate hydratase: Ctha_2453. Alternatively: Citrate <=> Isocitrate (R01324, EC 4.2.1.3). Catalysed by aconitate hydratase: Ctha_2453.
Step 3: Isocitrate => 2-Oxoglutarate. Isocitrate + NADP+ <=> Oxalosuccinate + NADPH + H+ (R01899, EC 1.1.1.42). Catalysed by isocitrate dehydrogenase: Ctha_0632. Then: Oxalosuccinate <=> 2-Oxoglutarate + CO2 (R00268, EC 1.1.1.42). Catalysed by isocitrate dehydrogenase: Ctha_0632. Alternatively: Isocitrate + NADP+ <=> 2-Oxoglutarate + CO2 + NADPH + H+ (R00267, EC 1.1.1.42). Catalysed by isocitrate dehydrogenase: Ctha_0632. Alternatively: Isocitrate + NAD+ <=> 2-Oxoglutarate + CO2 + NADH + H+ (R00709, EC 1.1.1.41). Catalysed by isocitrate dehydrogenase (NAD+): Ctha_2161.

## Proline biosynthesis, glutamate => proline (module M00015, complete in this genome)
Step 1: L-Glutamate => L-Glutamyl 5-phosphate. ATP + L-Glutamate <=> ADP + L-Glutamyl 5-phosphate (R00239, EC 2.7.2.11). Catalysed by glutamate 5-kinase: Ctha_1447.
Step 2: L-Glutamyl 5-phosphate => L-Glutamate 5-semialdehyde. L-Glutamate 5-semialdehyde + Orthophosphate + NADP+ <=> L-Glutamyl 5-phosphate + NADPH + H+ (R03313, EC 1.2.1.41). Catalysed by glutamate-5-semialdehyde dehydrogenase: Ctha_1455.
Step 3: L-Glutamate 5-semialdehyde => (S)-1-Pyrroline-5-carboxylate. L-Glutamate 5-semialdehyde <=> (S)-1-Pyrroline-5-carboxylate + H2O (R03314). Non-enzymatic.
Step 4: (S)-1-Pyrroline-5-carboxylate => L-Proline. L-Proline + NADP+ <=> (S)-1-Pyrroline-5-carboxylate + NADPH + H+ (R01251, EC 1.5.1.2). Catalysed by pyrroline-5-carboxylate reductase: Ctha_2593.

## Arginine biosynthesis, ornithine => arginine (module M00844, complete in this genome)
Step 1: Carbamoyl phosphate + L-Ornithine => L-Citrulline. Carbamoyl phosphate + L-Ornithine <=> Orthophosphate + L-Citrulline (R01398, EC 2.1.3.3). Catalysed by ornithine carbamoyltransferase: Ctha_2280.
Step 2: L-Citrulline + L-Aspartate => N-(L-Arginino)succinate. ATP + L-Citrulline + L-Aspartate <=> AMP + Diphosphate + N-(L-Arginino)succinate (R01954, EC 6.3.4.5). Catalysed by argininosuccinate synthase: Ctha_2282.
Step 3: N-(L-Arginino)succinate => L-Arginine + Fumarate. N-(L-Arginino)succinate <=> Fumarate + L-Arginine (R01086, EC 4.3.2.1). Catalysed by argininosuccinate lyase: Ctha_2452.

## Cysteine biosynthesis, serine => cysteine (module M00021, complete in this genome)
Step 1: L-Serine => O-Acetyl-L-serine. L-Serine + Acetyl-CoA <=> O-Acetyl-L-serine + CoA (R00586, EC 2.3.1.30). Catalysed by serine O-acetyltransferase: Ctha_2611.
Step 2: O-Acetyl-L-serine + Hydrogen sulfide => L-Cysteine. O-Acetyl-L-serine + Hydrogen sulfide <=> L-Cysteine + Acetate (R00897, EC 2.5.1.47). Catalysed by cysteine synthase: Ctha_1507.

## Lysine biosynthesis, succinyl-DAP pathway, aspartate => lysine (module M00016, partly present)
Step 1: L-Aspartate => 4-Phospho-L-aspartate. Reaction R00480 (Ctha_1347, Ctha_1361), as in step 1 of module M00018.
Step 2: 4-Phospho-L-aspartate => L-Aspartate 4-semialdehyde. Reaction R02291 (Ctha_1147), as in step 2 of module M00018.
Step 3: L-Aspartate 4-semialdehyde => (2S,4S)-4-Hydroxy-2,3,4,5-tetrahydrodipicolinate. L-Aspartate 4-semialdehyde + Pyruvate <=> (2S,4S)-4-Hydroxy-2,3,4,5-tetrahydrodipicolinate + H2O (R10147, EC 4.3.3.7). Catalysed by 4-hydroxy-tetrahydrodipicolinate synthase: Ctha_1979.
Step 4: (2S,4S)-4-Hydroxy-2,3,4,5-tetrahydrodipicolinate => 2,3,4,5-Tetrahydrodipicolinate. 2,3,4,5-Tetrahydrodipicolinate + NAD+ + H2O <=> (2S,4S)-4-Hydroxy-2,3,4,5-tetrahydrodipicolinate + NADH + H+ (R04198, EC 1.17.1.8). Catalysed by 4-hydroxy-tetrahydrodipicolinate reductase: Ctha_2652. Alternatively: 2,3,4,5-Tetrahydrodipicolinate + NADP+ + H2O <=> (2S,4S)-4-Hydroxy-2,3,4,5-tetrahydrodipicolinate + NADPH + H+ (R04199, EC 1.17.1.8). Catalysed by 4-hydroxy-tetrahydrodipicolinate reductase: Ctha_2652.
Step 5: 2,3,4,5-Tetrahydrodipicolinate => N-Succinyl-2-L-amino-6-oxoheptanedioate. Succinyl-CoA + 2,3,4,5-Tetrahydrodipicolinate + H2O <=> CoA + N-Succinyl-2-L-amino-6-oxoheptanedioate (R04365, EC 2.3.1.117). Catalysed by 2,3,4,5-tetrahydropyridine-2,6-dicarboxylate N-succinyltransferase: Ctha_1353.
Step 6: N-Succinyl-2-L-amino-6-oxoheptanedioate => N-Succinyl-LL-2,6-diaminoheptanedioate. N-Succinyl-LL-2,6-diaminoheptanedioate + 2-Oxoglutarate <=> N-Succinyl-2-L-amino-6-oxoheptanedioate + L-Glutamate (R04475, EC 2.6.1.17). Catalysed by acetylornithine/N-succinyldiaminopimelate aminotransferase: Ctha_1504.
Step 7: N-Succinyl-LL-2,6-diaminoheptanedioate => LL-2,6-Diaminoheptanedioate. Reaction R02734. No gene is listed for this step.
Step 8: LL-2,6-Diaminoheptanedioate <=> meso-2,6-Diaminoheptanedioate (R02735, EC 5.1.1.7). Catalysed by diaminopimelate epimerase: Ctha_0932.
Step 9: meso-2,6-Diaminoheptanedioate => L-Lysine. meso-2,6-Diaminoheptanedioate <=> L-Lysine + CO2 (R00451, EC 4.1.1.20). Catalysed by diaminopimelate decarboxylase: Ctha_0196, Ctha_1896.

## Methionine biosynthesis, aspartate => homoserine => methionine (module M00017, partly present)
Step 1: L-Aspartate => 4-Phospho-L-aspartate. Reaction R00480 (Ctha_1347, Ctha_1361), as in step 1 of module M00018.
Step 2: 4-Phospho-L-aspartate => L-Aspartate 4-semialdehyde. Reaction R02291 (Ctha_1147), as in step 2 of module M00018.
Step 3: L-Aspartate 4-semialdehyde => L-Homoserine. Reaction R01773 (Ctha_1361), as in step 3 of module M00018. Alternatively: Reaction R01775 (Ctha_1361), as in step 3 of module M00018.
Step 4: L-Homoserine => O-Succinyl-L-homoserine. Succinyl-CoA + L-Homoserine <=> CoA + O-Succinyl-L-homoserine (R01777, EC 2.3.1.46). Catalysed by homoserine O-acetyltransferase/O-succinyltransferase: Ctha_1281.
Step 5: O-Succinyl-L-homoserine => L-Cystathionine. Reaction R03260. No gene is listed for this step.
Step 6: From the product of step 3: L-Homoserine => O-Phospho-L-homoserine. Reaction R01771 (Ctha_0872), as in step 4 of module M00018.
Step 7: O-Phospho-L-homoserine => L-Cystathionine. Reaction R13363. No gene is listed for this step.
Step 8: L-Cystathionine => L-Homocysteine. Reaction R01286. No gene is listed for this step.
Step 9: L-Homocysteine => L-Methionine. 5-Methyltetrahydrofolate + L-Homocysteine <=> Tetrahydrofolate + L-Methionine (R00946, EC 2.1.1.13). Catalysed by 5-methyltetrahydrofolate--homocysteine methyltransferase: Ctha_0321.

## Shikimate pathway, phosphoenolpyruvate + erythrose-4P => chorismate (module M00022, partly present)
Step 1: Phosphoenolpyruvate + D-Erythrose 4-phosphate => 2-Dehydro-3-deoxy-D-arabino-heptonate 7-phosphate. Phosphoenolpyruvate + D-Erythrose 4-phosphate + H2O <=> 2-Dehydro-3-deoxy-D-arabino-heptonate 7-phosphate + Orthophosphate (R01826, EC 2.5.1.54). Catalysed by 3-deoxy-7-phosphoheptulonate synthase: Ctha_2060; 3-deoxy-7-phosphoheptulonate synthase: Ctha_0315.
Step 2: 2-Dehydro-3-deoxy-D-arabino-heptonate 7-phosphate => 3-Dehydroquinate. 2-Dehydro-3-deoxy-D-arabino-heptonate 7-phosphate <=> 3-Dehydroquinate + Orthophosphate (R03083, EC 4.2.3.4). Catalysed by 3-dehydroquinate synthase: Ctha_0170.
Step 3: 3-Dehydroquinate => 3-Dehydroshikimate. 3-Dehydroquinate <=> 3-Dehydroshikimate + H2O (R03084, EC 4.2.1.10). Catalysed by 3-dehydroquinate dehydratase II: Ctha_0186.
Step 4: 3-Dehydroshikimate => Shikimate. Reaction R02413. No gene is listed for this step.
Step 5: Shikimate => Shikimate 3-phosphate. ATP + Shikimate <=> ADP + Shikimate 3-phosphate (R02412, EC 2.7.1.71). Catalysed by shikimate kinase: Ctha_0171.
Step 6: Shikimate 3-phosphate => 5-O-(1-Carboxyvinyl)-3-phosphoshikimate. Phosphoenolpyruvate + Shikimate 3-phosphate <=> Orthophosphate + 5-O-(1-Carboxyvinyl)-3-phosphoshikimate (R03460, EC 2.5.1.19). Catalysed by 3-phosphoshikimate 1-carboxyvinyltransferase: Ctha_1357.
Step 7: 5-O-(1-Carboxyvinyl)-3-phosphoshikimate => Chorismate. 5-O-(1-Carboxyvinyl)-3-phosphoshikimate <=> Chorismate + Orthophosphate (R01714, EC 4.2.3.5). Catalysed by chorismate synthase: Ctha_2299.

## Histidine biosynthesis, PRPP => histidine (module M00026, partly present)
Step 1: 5-Phospho-alpha-D-ribose 1-diphosphate => 1-(5-Phospho-D-ribosyl)-ATP. 1-(5-Phospho-D-ribosyl)-ATP + Diphosphate <=> ATP + 5-Phospho-alpha-D-ribose 1-diphosphate (R01071, EC 2.4.2.17). Catalysed by ATP phosphoribosyltransferase: Ctha_0580.
Step 2: 1-(5-Phospho-D-ribosyl)-ATP => Phosphoribosyl-AMP. Reaction R04035. No gene is listed for this step.
Step 3: Phosphoribosyl-AMP => 5-(5-Phospho-D-ribosylaminoformimino)-1-(5-phosphoribosyl)-imidazole-4-carboxamide. Phosphoribosyl-AMP + H2O <=> 5-(5-Phospho-D-ribosylaminoformimino)-1-(5-phosphoribosyl)-imidazole-4-carboxamide (R04037, EC 3.5.4.19). Catalysed by phosphoribosyl-AMP cyclohydrolase: Ctha_1880.
Step 4: 5-(5-Phospho-D-ribosylaminoformimino)-1-(5-phosphoribosyl)-imidazole-4-carboxamide <=> N-(5'-Phospho-D-1'-ribulosylformimino)-5-amino-1-(5''-phospho-D-ribosyl)-4-imidazolecarboxamide (R04640, EC 5.3.1.16). Catalysed by phosphoribosylformimino-5-aminoimidazole carboxamide ribotide isomerase: Ctha_1401.
Step 5: N-(5'-Phospho-D-1'-ribulosylformimino)-5-amino-1-(5''-phospho-D-ribosyl)-4-imidazolecarboxamide => D-erythro-1-(Imidazol-4-yl)glycerol 3-phosphate. N-(5'-Phospho-D-1'-ribulosylformimino)-5-amino-1-(5''-phospho-D-ribosyl)-4-imidazolecarboxamide + L-Glutamine <=> D-erythro-1-(Imidazol-4-yl)glycerol 3-phosphate + 1-(5'-Phosphoribosyl)-5-amino-4-imidazolecarboxamide + L-Glutamate (R04558, EC 4.3.2.10). Catalysed by imidazole glycerol-phosphate synthase subunit HisF: Ctha_0100; imidazole glycerol-phosphate synthase subunit HisH: Ctha_1400.
Step 6: D-erythro-1-(Imidazol-4-yl)glycerol 3-phosphate => 3-(Imidazol-4-yl)-2-oxopropyl phosphate. Reaction R03457. No gene is listed for this step.
Step 7: 3-(Imidazol-4-yl)-2-oxopropyl phosphate => L-Histidinol phosphate. L-Histidinol phosphate + 2-Oxoglutarate <=> 3-(Imidazol-4-yl)-2-oxopropyl phosphate + L-Glutamate (R03243, EC 2.6.1.9). Catalysed by histidinol-phosphate aminotransferase: Ctha_0158.
Step 8: L-Histidinol phosphate => L-Histidinol. L-Histidinol phosphate + H2O <=> L-Histidinol + Orthophosphate (R03013, EC 3.1.3.15). Catalysed by histidinol-phosphatase: Ctha_2295.
Step 9: L-Histidinol => L-Histidinal. L-Histidinol + NAD+ <=> L-Histidinal + NADH + H+ (R03012, EC 1.1.1.23). Catalysed by histidinol dehydrogenase: Ctha_0232.
Step 10: L-Histidinal => L-Histidine. L-Histidinal + H2O + NAD+ <=> L-Histidine + NADH + H+ (R01163, EC 1.1.1.23). Catalysed by histidinol dehydrogenase: Ctha_0232.

## Isoleucine biosynthesis, pyruvate => 2-oxobutanoate (module M00535, partly present)
Step 1: Pyruvate => (R)-2-Methylmalate. Reaction R07399. No gene is listed for this step.
Step 2: (R)-2-Methylmalate => 2-Methylmaleate. (R)-2-Methylmalate <=> 2-Methylmaleate + H2O (R03896, EC 4.2.1.35). Catalysed by 3-isopropylmalate/(R)-2-methylmalate dehydratase large subunit: Ctha_1626; 3-isopropylmalate/(R)-2-methylmalate dehydratase small subunit: Ctha_1625.
Step 3: 2-Methylmaleate => D-erythro-3-Methylmalate. 2-Methylmaleate + H2O <=> D-erythro-3-Methylmalate (R03898, EC 4.2.1.35). Catalysed by 3-isopropylmalate/(R)-2-methylmalate dehydratase large subunit: Ctha_1626; 3-isopropylmalate/(R)-2-methylmalate dehydratase small subunit: Ctha_1625.
Step 4: D-erythro-3-Methylmalate => 2-Oxobutanoate. 2-Oxobutanoate + CO2 + NADH + H+ <=> D-erythro-3-Methylmalate + NAD+ (R00994, EC 1.1.1.85). Catalysed by 3-isopropylmalate dehydrogenase: Ctha_1628.

## Serine biosynthesis, glycerate-3P => serine (module M00020, partly present)
Step 1: 3-Phospho-D-glycerate <=> 3-Phosphonooxypyruvate. 3-Phospho-D-glycerate + NAD+ <=> 3-Phosphonooxypyruvate + NADH + H+ (R01513, EC 1.1.1.95). Catalysed by D-3-phosphoglycerate dehydrogenase / 2-oxoglutarate reductase: Ctha_0221.
Step 2: 3-Phosphonooxypyruvate <=> O-Phospho-L-serine. Reaction R04173. No gene is listed for this step.
Step 3: O-Phospho-L-serine => L-Serine. O-Phospho-L-serine + H2O <=> L-Serine + Orthophosphate (R00582, EC 3.1.3.3). Catalysed by phosphoserine phosphatase: Ctha_0041.

## Further reactions
L-Methionine => S-Adenosyl-L-methionine. Orthophosphate + Diphosphate + S-Adenosyl-L-methionine <=> ATP + L-Methionine + H2O (R00177, EC 2.5.1.6). Catalysed by S-adenosylmethionine synthetase: Ctha_1913.
D-Fructose 6-phosphate <=> D-Fructose 1,6-bisphosphate. ATP + D-Fructose 6-phosphate <=> ADP + D-Fructose 1,6-bisphosphate (R00756, EC 2.7.1.11). Catalysed by ATP-dependent phosphofructokinase / diphosphate-dependent phosphofructokinase: Ctha_0151.
D-Fructose 1,6-bisphosphate <=> D-Glyceraldehyde 3-phosphate. D-Fructose 1,6-bisphosphate <=> Glycerone phosphate + D-Glyceraldehyde 3-phosphate (R01068, EC 4.1.2.13). Catalysed by fructose-bisphosphate aldolase, class I: Ctha_2362.
Prephenate => Phenylpyruvate. Prephenate <=> Phenylpyruvate + H2O + CO2 (R01373, EC 4.2.1.51). Catalysed by prephenate dehydratase: Ctha_1785.
Phenylpyruvate => L-Phenylalanine. L-Phenylalanine + 2-Oxoglutarate <=> Phenylpyruvate + L-Glutamate (R00694, EC 2.6.1.1, 2.6.1.9). Catalysed by aspartate aminotransferase: Ctha_1198; histidinol-phosphate aminotransferase: Ctha_0158.
Prephenate => 3-(4-Hydroxyphenyl)pyruvate. Prephenate + NAD+ <=> 3-(4-Hydroxyphenyl)pyruvate + CO2 + NADH + H+ (R01728, EC 1.3.1.12). Catalysed by prephenate dehydrogenase: Ctha_1130.
3-(4-Hydroxyphenyl)pyruvate => L-Tyrosine. L-Tyrosine + 2-Oxoglutarate <=> 3-(4-Hydroxyphenyl)pyruvate + L-Glutamate (R00734, EC 2.6.1.1, 2.6.1.9). Catalysed by aspartate aminotransferase: Ctha_1198; histidinol-phosphate aminotransferase: Ctha_0158.
L-Arogenate => L-Phenylalanine. L-Arogenate <=> L-Phenylalanine + H2O + CO2 (R00691, EC 4.2.1.51). Catalysed by prephenate dehydratase: Ctha_1785.
D-Ribose 5-phosphate => 5-Phospho-alpha-D-ribose 1-diphosphate. ATP + D-Ribose 5-phosphate <=> AMP + 5-Phospho-alpha-D-ribose 1-diphosphate (R01049, EC 2.7.6.1). Catalysed by ribose-phosphate pyrophosphokinase: Ctha_2284.
Pyruvate => Oxaloacetate. ATP + Pyruvate + HCO3- <=> ADP + Orthophosphate + Oxaloacetate (R00344, EC 6.4.1.1). Catalysed by pyruvate carboxylase: Ctha_2637.
3-Methyl-2-oxobutanoic acid => alpha-Isopropylmalate. alpha-Isopropylmalate + CoA <=> Acetyl-CoA + 3-Methyl-2-oxobutanoic acid + H2O (R01213, EC 2.3.3.13). Catalysed by 2-isopropylmalate synthase: Ctha_1624, Ctha_1627.
alpha-Isopropylmalate => (2R,3S)-3-Isopropylmalate. (2R,3S)-3-Isopropylmalate <=> alpha-Isopropylmalate (R10170, EC 4.2.1.33). Catalysed by 3-isopropylmalate/(R)-2-methylmalate dehydratase large subunit: Ctha_1626; 3-isopropylmalate/(R)-2-methylmalate dehydratase small subunit: Ctha_1625.
(2R,3S)-3-Isopropylmalate => 4-Methyl-2-oxopentanoate. (2R,3S)-3-Isopropylmalate + NAD+ <=> 4-Methyl-2-oxopentanoate + CO2 + NADH + H+ (R10052, EC 1.1.1.85). Catalysed by 3-isopropylmalate dehydrogenase: Ctha_1628.
L-Aspartate <=> Oxaloacetate. L-Aspartate + 2-Oxoglutarate <=> Oxaloacetate + L-Glutamate (R00355, EC 2.6.1.1). Catalysed by aspartate aminotransferase: Ctha_1198.
L-Aspartate => L-Asparagine. ATP + L-Aspartate + L-Glutamine + H2O <=> AMP + Diphosphate + L-Asparagine + L-Glutamate (R00578, EC 6.3.5.4). Catalysed by asparagine synthase (glutamine-hydrolysing): Ctha_0361, Ctha_2023, Ctha_2582.
L-Glutamate => L-Glutamine. ATP + L-Glutamate + Ammonia <=> ADP + Orthophosphate + L-Glutamine (R00253, EC 6.3.1.2). Catalysed by glutamine synthetase: Ctha_0042.
L-Glutamine => L-Glutamate. 2 L-Glutamate + NADP+ <=> L-Glutamine + 2-Oxoglutarate + NADPH + H+ (R00114, EC 1.4.1.13). Catalysed by glutamate synthase (NADPH) large chain: Ctha_2166; glutamate synthase (NADPH) small chain: Ctha_1864, Ctha_2167.
Glycine <=> L-Serine. 5,10-Methylenetetrahydrofolate + Glycine + H2O <=> Tetrahydrofolate + L-Serine (R00945, EC 2.1.2.1). Catalysed by glycine hydroxymethyltransferase: Ctha_1957.
2-Oxoglutarate <=> L-Glutamate. L-Alanine + 2-Oxoglutarate <=> Pyruvate + L-Glutamate (R00258, EC 2.6.1.2). Catalysed by alanine-synthesizing transaminase: Ctha_0661.
(S)-1-Pyrroline-5-carboxylate => L-Proline. L-Proline + NAD+ <=> (S)-1-Pyrroline-5-carboxylate + NADH + H+ (R01248, EC 1.5.1.2). Catalysed by pyrroline-5-carboxylate reductase: Ctha_2593.
O-Phospho-L-serine => L-Cysteine. O-Phospho-L-serine + Hydrogen sulfide <=> L-Cysteine + Orthophosphate (R07274, EC 2.5.1.47). Catalysed by cysteine synthase: Ctha_1507.
O-Acetyl-L-serine => S-Sulfo-L-cysteine. O-Acetyl-L-serine + Thiosulfate <=> S-Sulfo-L-cysteine + Acetate (R03132, EC 2.5.1.144). Catalysed by S-sulfo-L-cysteine synthase (O-acetyl-L-serine-dependent): Ctha_0051.
L-Histidinol => L-Histidine. L-Histidinol + 2 NAD+ + H2O <=> L-Histidine + 2 NADH + 2 H+ (R01158, EC 1.1.1.23). Catalysed by histidinol dehydrogenase: Ctha_0232.
L-Leucine <=> 4-Methyl-2-oxopentanoate. L-Leucine + 2-Oxoglutarate <=> 4-Methyl-2-oxopentanoate + L-Glutamate (R01090, EC 2.6.1.42). Catalysed by branched-chain amino acid aminotransferase: Ctha_0332.

## Modules complete in this genome
Valine/isoleucine biosynthesis, pyruvate => valine / 2-oxobutanoate => isoleucine (M00019)
Cysteine biosynthesis, serine => cysteine (M00021)
Tryptophan biosynthesis, chorismate => tryptophan (M00023)
Ornithine biosynthesis, glutamate => ornithine (M00028)
Citrate cycle, first carbon oxidation, oxaloacetate => 2-oxoglutarate (M00010)
Glycolysis, core module involving three-carbon compounds (M00002)
PRPP biosynthesis, ribose-5P => PRPP (M00005)
Pentose phosphate pathway, non-oxidative phase, fructose-6P => ribose-5P (M00007)
Proline biosynthesis, glutamate => proline (M00015)
Threonine biosynthesis, aspartate => homoserine => threonine (M00018)
Leucine biosynthesis, 2-oxoisovalerate => 2-oxoisocaproate (M00432)
Arginine biosynthesis, ornithine => arginine (M00844)
